A KEGG organism pathway
Organism: Corynebacterium sphenisci (Prokaryotes > Bacteria > Actinomycetota > Corynebacterium) (part 1 of 6)
Derived from the reference map by orthology, which does not show that the pathway is active here.

[Reaction sequence 1]
1) Acetyl-[acyl-carrier protein] + Malonyl-[acyl-carrier protein] <=> Acetoacetyl-[acp]. Acetyl-[acyl-carrier protein] + Malonyl-[acyl-carrier protein] <=> Acetoacetyl-[acp] + CO2 + Acyl-carrier protein (R04355, EC 2.3.1.-). Catalysed by fatty acid synthase, bacteria type: CSPHI_03040.
2) Acetoacetyl-[acp] <=> (3R)-3-Hydroxybutanoyl-[acyl-carrier protein]. (3R)-3-Hydroxybutanoyl-[acyl-carrier protein] + NADP+ <=> Acetoacetyl-[acp] + NADPH + H+ (R04533, EC 1.1.1.100, 2.3.1.-). Catalysed by 3-oxoacyl-[acyl-carrier protein] reductase: CSPHI_10195; fatty acid synthase, bacteria type: CSPHI_03040.
3) (3R)-3-Hydroxybutanoyl-[acyl-carrier protein] <=> But-2-enoyl-[acyl-carrier protein]. (3R)-3-Hydroxybutanoyl-[acyl-carrier protein] <=> But-2-enoyl-[acyl-carrier protein] + H2O (R04428, EC 2.3.1.-). Catalysed by fatty acid synthase, bacteria type: CSPHI_03040.
4) But-2-enoyl-[acyl-carrier protein] <=> Butyryl-[acp]. Butyryl-[acp] + NAD+ <=> But-2-enoyl-[acyl-carrier protein] + NADH + H+ (R04429, EC 2.3.1.-). Catalysed by fatty acid synthase, bacteria type: CSPHI_03040.
5) Butyryl-[acp] + Malonyl-[acyl-carrier protein] <=> 3-Oxohexanoyl-[acp]. Butyryl-[acp] + Malonyl-[acyl-carrier protein] <=> 3-Oxohexanoyl-[acp] + CO2 + Acyl-carrier protein (R04952, EC 2.3.1.-). Catalysed by fatty acid synthase, bacteria type: CSPHI_03040.
6) 3-Oxohexanoyl-[acp] <=> (3R)-3-Hydroxyhexanoyl-[acyl-carrier protein]. (3R)-3-Hydroxyhexanoyl-[acyl-carrier protein] + NADP+ <=> 3-Oxohexanoyl-[acp] + NADPH + H+ (R04953, EC 1.1.1.100, 2.3.1.-). Catalysed by 3-oxoacyl-[acyl-carrier protein] reductase: CSPHI_10195; fatty acid synthase, bacteria type: CSPHI_03040.
7) (3R)-3-Hydroxyhexanoyl-[acyl-carrier protein] <=> trans-Hex-2-enoyl-[acp]. (3R)-3-Hydroxyhexanoyl-[acyl-carrier protein] <=> trans-Hex-2-enoyl-[acp] + H2O (R04954, EC 2.3.1.-). Catalysed by fatty acid synthase, bacteria type: CSPHI_03040.
8) trans-Hex-2-enoyl-[acp] <=> Hexanoyl-[acp]. Hexanoyl-[acp] + NAD+ <=> trans-Hex-2-enoyl-[acp] + NADH + H+ (R04955, EC 2.3.1.-). Catalysed by fatty acid synthase, bacteria type: CSPHI_03040.
9) Hexanoyl-[acp] + Malonyl-[acyl-carrier protein] <=> 3-Oxooctanoyl-[acp]. Hexanoyl-[acp] + Malonyl-[acyl-carrier protein] <=> 3-Oxooctanoyl-[acp] + CO2 + Acyl-carrier protein (R04957, EC 2.3.1.-). Catalysed by fatty acid synthase, bacteria type: CSPHI_03040.
10) 3-Oxooctanoyl-[acp] <=> (3R)-3-Hydroxyoctanoyl-[acyl-carrier protein]. (3R)-3-Hydroxyoctanoyl-[acyl-carrier protein] + NADP+ <=> 3-Oxooctanoyl-[acp] + NADPH + H+ (R04536, EC 1.1.1.100, 2.3.1.-). Catalysed by 3-oxoacyl-[acyl-carrier protein] reductase: CSPHI_10195; fatty acid synthase, bacteria type: CSPHI_03040.
11) (3R)-3-Hydroxyoctanoyl-[acyl-carrier protein] <=> trans-Oct-2-enoyl-[acp]. (3R)-3-Hydroxyoctanoyl-[acyl-carrier protein] <=> trans-Oct-2-enoyl-[acp] + H2O (R04537, EC 2.3.1.-). Catalysed by fatty acid synthase, bacteria type: CSPHI_03040.
12) trans-Oct-2-enoyl-[acp] <=> Octanoyl-[acp]. Octanoyl-[acp] + NAD+ <=> trans-Oct-2-enoyl-[acp] + NADH + H+ (R04958, EC 2.3.1.-). Catalysed by fatty acid synthase, bacteria type: CSPHI_03040.
13) Octanoyl-[acp] + Malonyl-[acyl-carrier protein] <=> 3-Oxodecanoyl-[acp]. Octanoyl-[acp] + Malonyl-[acyl-carrier protein] <=> 3-Oxodecanoyl-[acp] + CO2 + Acyl-carrier protein (R04960, EC 2.3.1.-). Catalysed by fatty acid synthase, bacteria type: CSPHI_03040.
14) 3-Oxodecanoyl-[acp] <=> (3R)-3-Hydroxydecanoyl-[acyl-carrier protein]. (3R)-3-Hydroxydecanoyl-[acyl-carrier protein] + NADP+ <=> 3-Oxodecanoyl-[acp] + NADPH (R04534, EC 1.1.1.100, 2.3.1.-). Catalysed by 3-oxoacyl-[acyl-carrier protein] reductase: CSPHI_10195; fatty acid synthase, bacteria type: CSPHI_03040.
15) (3R)-3-Hydroxydecanoyl-[acyl-carrier protein] <=> trans-Dec-2-enoyl-[acp]. (3R)-3-Hydroxydecanoyl-[acyl-carrier protein] <=> trans-Dec-2-enoyl-[acp] + H2O (R04535, EC 2.3.1.-). Catalysed by fatty acid synthase, bacteria type: CSPHI_03040.
16) trans-Dec-2-enoyl-[acp] <=> Decanoyl-[acp]. Decanoyl-[acp] + NAD+ <=> trans-Dec-2-enoyl-[acp] + NADH + H+ (R04961, EC 2.3.1.-). Catalysed by fatty acid synthase, bacteria type: CSPHI_03040.
17) Decanoyl-[acp] + Malonyl-[acyl-carrier protein] <=> 3-Oxododecanoyl-[acp]. Decanoyl-[acp] + Malonyl-[acyl-carrier protein] <=> 3-Oxododecanoyl-[acp] + CO2 + Acyl-carrier protein (R04963, EC 2.3.1.-). Catalysed by fatty acid synthase, bacteria type: CSPHI_03040.
18) 3-Oxododecanoyl-[acp] <=> (3R)-3-Hydroxydodecanoyl-[acyl-carrier protein]. (3R)-3-Hydroxydodecanoyl-[acyl-carrier protein] + NADP+ <=> 3-Oxododecanoyl-[acp] + NADPH + H+ (R04964, EC 1.1.1.100, 2.3.1.-). Catalysed by 3-oxoacyl-[acyl-carrier protein] reductase: CSPHI_10195; fatty acid synthase, bacteria type: CSPHI_03040.
19) (3R)-3-Hydroxydodecanoyl-[acyl-carrier protein] <=> trans-Dodec-2-enoyl-[acp]. (3R)-3-Hydroxydodecanoyl-[acyl-carrier protein] <=> trans-Dodec-2-enoyl-[acp] + H2O (R04965, EC 2.3.1.-). Catalysed by fatty acid synthase, bacteria type: CSPHI_03040.
20) trans-Dodec-2-enoyl-[acp] <=> Dodecanoyl-[acyl-carrier protein]. Dodecanoyl-[acyl-carrier protein] + NAD+ <=> trans-Dodec-2-enoyl-[acp] + NADH + H+ (R04724, EC 2.3.1.-). Catalysed by fatty acid synthase, bacteria type: CSPHI_03040.
21) Dodecanoyl-[acyl-carrier protein] + Malonyl-[acyl-carrier protein] <=> 3-Oxotetradecanoyl-[acp]. Dodecanoyl-[acyl-carrier protein] + Malonyl-[acyl-carrier protein] <=> 3-Oxotetradecanoyl-[acp] + CO2 + Acyl-carrier protein (R04726, EC 2.3.1.-). Catalysed by fatty acid synthase, bacteria type: CSPHI_03040.
22) 3-Oxotetradecanoyl-[acp] <=> (3R)-3-Hydroxytetradecanoyl-[acyl-carrier protein]. (3R)-3-Hydroxytetradecanoyl-[acyl-carrier protein] + NADP+ <=> 3-Oxotetradecanoyl-[acp] + NADPH + H+ (R04566, EC 1.1.1.100, 2.3.1.-). Catalysed by 3-oxoacyl-[acyl-carrier protein] reductase: CSPHI_10195; fatty acid synthase, bacteria type: CSPHI_03040.
23) (3R)-3-Hydroxytetradecanoyl-[acyl-carrier protein] <=> trans-Tetradec-2-enoyl-[acp]. (3R)-3-Hydroxytetradecanoyl-[acyl-carrier protein] <=> trans-Tetradec-2-enoyl-[acp] + H2O (R04568, EC 2.3.1.-). Catalysed by fatty acid synthase, bacteria type: CSPHI_03040.
24) trans-Tetradec-2-enoyl-[acp] <=> Tetradecanoyl-[acp]. Tetradecanoyl-[acp] + NAD+ <=> trans-Tetradec-2-enoyl-[acp] + NADH + H+ (R04966, EC 2.3.1.-). Catalysed by fatty acid synthase, bacteria type: CSPHI_03040.
25) Tetradecanoyl-[acp] + Malonyl-[acyl-carrier protein] <=> 3-Oxohexadecanoyl-[acp]. Tetradecanoyl-[acp] + Malonyl-[acyl-carrier protein] <=> 3-Oxohexadecanoyl-[acp] + CO2 + Acyl-carrier protein (R04968, EC 2.3.1.-). Catalysed by fatty acid synthase, bacteria type: CSPHI_03040.
26) 3-Oxohexadecanoyl-[acp] <=> (3R)-3-Hydroxypalmitoyl-[acyl-carrier protein]. (3R)-3-Hydroxypalmitoyl-[acyl-carrier protein] + NADP+ <=> 3-Oxohexadecanoyl-[acp] + NADPH + H+ (R04543, EC 1.1.1.100, 2.3.1.-). Catalysed by 3-oxoacyl-[acyl-carrier protein] reductase: CSPHI_10195; fatty acid synthase, bacteria type: CSPHI_03040.
27) (3R)-3-Hydroxypalmitoyl-[acyl-carrier protein] <=> trans-Hexadec-2-enoyl-[acp]. (3R)-3-Hydroxypalmitoyl-[acyl-carrier protein] <=> trans-Hexadec-2-enoyl-[acp] + H2O (R04544, EC 2.3.1.-). Catalysed by fatty acid synthase, bacteria type: CSPHI_03040.
28) trans-Hexadec-2-enoyl-[acp] <=> Hexadecanoyl-[acp]. Hexadecanoyl-[acp] + NAD+ <=> trans-Hexadec-2-enoyl-[acp] + NADH + H+ (R04969, EC 2.3.1.-). Catalysed by fatty acid synthase, bacteria type: CSPHI_03040.

[Reaction sequence 2]
1) Acetyl-CoA + Oxaloacetate <=> Citrate. Citrate + CoA <=> Acetyl-CoA + H2O + Oxaloacetate (R00351, EC 2.3.3.1). Catalysed by citrate synthase: CSPHI_09800.
2) Citrate <=> Isocitrate. Citrate <=> cis-Aconitate + H2O (R01325, EC 4.2.1.3). Catalysed by aconitate hydratase A / 2-methylisocitrate dehydratase: acnA (CSPHI_06515). Then: Isocitrate <=> cis-Aconitate + H2O (R01900, EC 4.2.1.3). Catalysed by aconitate hydratase A / 2-methylisocitrate dehydratase: acnA. Alternatively: Citrate <=> Isocitrate (R01324, EC 4.2.1.3). Catalysed by aconitate hydratase A / 2-methylisocitrate dehydratase: acnA.
3) Isocitrate <=> 2-Oxoglutarate. Isocitrate + NADP+ <=> Oxalosuccinate + NADPH + H+ (R01899, EC 1.1.1.42). Catalysed by isocitrate dehydrogenase: CSPHI_02345. Then: Oxalosuccinate <=> 2-Oxoglutarate + CO2 (R00268, EC 1.1.1.42). Catalysed by isocitrate dehydrogenase: CSPHI_02345. Alternatively: Isocitrate + NADP+ <=> 2-Oxoglutarate + CO2 + NADPH + H+ (R00267, EC 1.1.1.42). Catalysed by isocitrate dehydrogenase: CSPHI_02345.
4) 2-Oxoglutarate + Enzyme N6-(lipoyl)lysine => [Dihydrolipoyllysine-residue succinyltransferase] S-succinyldihydrolipoyllysine. 2-Oxoglutarate + Thiamin diphosphate <=> 3-Carboxy-1-hydroxypropyl-ThPP + CO2 (R00621, EC 1.2.4.2). Catalysed by multifunctional 2-oxoglutarate metabolism enzyme: kgd (CSPHI_04070). Then: 3-Carboxy-1-hydroxypropyl-ThPP + Enzyme N6-(lipoyl)lysine <=> [Dihydrolipoyllysine-residue succinyltransferase] S-succinyldihydrolipoyllysine + Thiamin diphosphate (R03316, EC 1.2.4.2). Catalysed by multifunctional 2-oxoglutarate metabolism enzyme: kgd. Alternatively: 2-Oxoglutarate + Enzyme N6-(lipoyl)lysine <=> [Dihydrolipoyllysine-residue succinyltransferase] S-succinyldihydrolipoyllysine + CO2 (R01700, EC 1.2.4.2). Catalysed by multifunctional 2-oxoglutarate metabolism enzyme: kgd.
5) [Dihydrolipoyllysine-residue succinyltransferase] S-succinyldihydrolipoyllysine => Succinyl-CoA + Enzyme N6-(dihydrolipoyl)lysine. Succinyl-CoA + Enzyme N6-(dihydrolipoyl)lysine <=> CoA + [Dihydrolipoyllysine-residue succinyltransferase] S-succinyldihydrolipoyllysine (R02570, EC 2.3.1.61). Catalysed by multifunctional 2-oxoglutarate metabolism enzyme: kgd.
6) Enzyme N6-(dihydrolipoyl)lysine <=> Enzyme N6-(lipoyl)lysine. Enzyme N6-(dihydrolipoyl)lysine + NAD+ <=> Enzyme N6-(lipoyl)lysine + NADH + H+ (R07618, EC 1.8.1.4). Catalysed by dihydrolipoyl dehydrogenase: CSPHI_00975.
7) Succinyl-CoA <=> Succinate. Succinyl-CoA + Acetate <=> Acetyl-CoA + Succinate (R10343, EC 2.8.3.18). Catalysed by succinyl-CoA:acetate CoA-transferase: CSPHI_04630.
8) Succinate <=> Fumarate. Quinone + Succinate <=> Hydroquinone + Fumarate (R02164, EC 1.3.5.1). Catalysed by succinate dehydrogenase flavoprotein subunit: sdhA (CSPHI_01020); succinate dehydrogenase iron-sulfur subunit: CSPHI_01025; succinate dehydrogenase cytochrome b subunit: CSPHI_01015.
9) Fumarate <=> (S)-Malate. (S)-Malate <=> Fumarate + H2O (R01082, EC 4.2.1.2). Catalysed by fumarate hydratase, class II: aspA (CSPHI_08920).
10) (S)-Malate <=> Oxaloacetate. (S)-Malate + NAD+ <=> Oxaloacetate + NADH + H+ (R00342, EC 1.1.1.37). Catalysed by malate dehydrogenase: CSPHI_03270. Alternatively: (S)-Malate + Quinone <=> Oxaloacetate + Hydroquinone (R00361, EC 1.1.5.4). Catalysed by malate dehydrogenase (quinone): CSPHI_05400.

[Reaction sequence 3]
1) beta-D-Glucose 6-phosphate <=> D-Glucono-1,5-lactone 6-phosphate. beta-D-Glucose 6-phosphate + NADP+ <=> D-Glucono-1,5-lactone 6-phosphate + NADPH + H+ (R02736, EC 1.1.1.363, 1.1.1.49). Catalysed by glucose-6-phosphate 1-dehydrogenase: CSPHI_06405. Alternatively: beta-D-Glucose 6-phosphate + NAD+ <=> D-Glucono-1,5-lactone 6-phosphate + NADH + H+ (R10907, EC 1.1.1.363). Catalysed by glucose-6-phosphate 1-dehydrogenase: CSPHI_06405.
2) D-Glucono-1,5-lactone 6-phosphate <=> 6-Phospho-D-gluconate. D-Glucono-1,5-lactone 6-phosphate + H2O <=> 6-Phospho-D-gluconate (R02035, EC 3.1.1.31). Catalysed by 6-phosphogluconolactonase: CSPHI_06395.
3) 6-Phospho-D-gluconate <=> D-Ribulose 5-phosphate. 6-Phospho-D-gluconate + NADP+ <=> D-Ribulose 5-phosphate + CO2 + NADPH + H+ (R01528, EC 1.1.1.44). Catalysed by 6-phosphogluconate dehydrogenase: CSPHI_06910. Alternatively: 6-Phospho-D-gluconate + NAD+ <=> D-Ribulose 5-phosphate + CO2 + NADH + H+ (R10221, EC 1.1.1.343). Catalysed by 6-phosphogluconate dehydrogenase: CSPHI_06910.
4) D-Ribulose 5-phosphate <=> D-Xylulose 5-phosphate (R01529, EC 5.1.3.1). Catalysed by ribulose-phosphate 3-epimerase: CSPHI_06320.
5) From the product of step 3: D-Ribulose 5-phosphate <=> D-Ribose 5-phosphate. D-Ribose 5-phosphate <=> D-Ribulose 5-phosphate (R01056, EC 5.3.1.6). Catalysed by ribose 5-phosphate isomerase B: CSPHI_03200.
6) D-Ribose 5-phosphate + D-Xylulose 5-phosphate <=> Sedoheptulose 7-phosphate + D-Glyceraldehyde 3-phosphate. Sedoheptulose 7-phosphate + D-Glyceraldehyde 3-phosphate <=> D-Ribose 5-phosphate + D-Xylulose 5-phosphate (R01641, EC 2.2.1.1). Catalysed by transketolase: CSPHI_06415.
7) Sedoheptulose 7-phosphate + D-Glyceraldehyde 3-phosphate <=> D-Erythrose 4-phosphate + D-Fructose 6-phosphate (R08575, EC 2.2.1.2). Catalysed by transaldolase: CSPHI_06410.
8) D-Erythrose 4-phosphate + D-Xylulose 5-phosphate <=> D-Fructose 6-phosphate + D-Glyceraldehyde 3-phosphate. D-Fructose 6-phosphate + D-Glyceraldehyde 3-phosphate <=> D-Erythrose 4-phosphate + D-Xylulose 5-phosphate (R01067, EC 2.2.1.1). Catalysed by transketolase: CSPHI_06415.
9) D-Fructose 6-phosphate <=> alpha-D-Glucose 6-phosphate. alpha-D-Glucose 6-phosphate <=> D-Fructose 6-phosphate (R13199, EC 5.3.1.9). Catalysed by glucose-6-phosphate isomerase: CSPHI_02480.
10) alpha-D-Glucose 6-phosphate <=> beta-D-Glucose 6-phosphate (R02739, EC 5.3.1.9). Catalysed by glucose-6-phosphate isomerase: CSPHI_02480.

[Reaction sequence 4]
1) Pyruvate <=> (S)-2-Acetolactate. (S)-2-Acetolactate + CO2 <=> 2 Pyruvate (R00226, EC 2.2.1.6). Catalysed by acetolactate synthase I/II/III large subunit: CSPHI_04595, CSPHI_08105; acetolactate synthase I/III small subunit: CSPHI_04600.
2) (S)-2-Acetolactate <=> 3-Hydroxy-3-methyl-2-oxobutanoic acid (R05071, EC 1.1.1.86). Catalysed by ketol-acid reductoisomerase: CSPHI_04605.
3) 3-Hydroxy-3-methyl-2-oxobutanoic acid => (R)-2,3-Dihydroxy-3-methylbutanoate. (R)-2,3-Dihydroxy-3-methylbutanoate + NADP+ <=> 3-Hydroxy-3-methyl-2-oxobutanoic acid + NADPH + H+ (R04440, EC 1.1.1.86). Catalysed by ketol-acid reductoisomerase: CSPHI_04605.
- Alternative to steps 2-3: (S)-2-Acetolactate => (R)-2,3-Dihydroxy-3-methylbutanoate. (R)-2,3-Dihydroxy-3-methylbutanoate + NADP+ <=> (S)-2-Acetolactate + NADPH + H+ (R04439, EC 1.1.1.86). Catalysed by ketol-acid reductoisomerase: CSPHI_04605.
4) (R)-2,3-Dihydroxy-3-methylbutanoate <=> 3-Methyl-2-oxobutanoic acid. (R)-2,3-Dihydroxy-3-methylbutanoate <=> 3-Methyl-2-oxobutanoic acid + H2O (R04441, EC 4.2.1.9). Catalysed by dihydroxy-acid dehydratase: CSPHI_04575.
5) 3-Methyl-2-oxobutanoic acid <=> L-Valine. L-Valine + 2-Oxoglutarate <=> 3-Methyl-2-oxobutanoic acid + L-Glutamate (R01214, EC 2.6.1.42). Catalysed by branched-chain amino acid aminotransferase: CSPHI_08060.
6) New starting compound: 2-Oxobutanoate <=> (S)-2-Aceto-2-hydroxybutanoate. Pyruvate + 2-Oxobutanoate <=> (S)-2-Aceto-2-hydroxybutanoate + CO2 (R08648, EC 2.2.1.6). Catalysed by acetolactate synthase I/II/III large subunit: CSPHI_04595, CSPHI_08105; acetolactate synthase I/III small subunit: CSPHI_04600.
7) (S)-2-Aceto-2-hydroxybutanoate <=> (R)-3-Hydroxy-3-methyl-2-oxopentanoate (R05069, EC 1.1.1.86). Catalysed by ketol-acid reductoisomerase: CSPHI_04605.
8) (R)-3-Hydroxy-3-methyl-2-oxopentanoate => (R)-2,3-Dihydroxy-3-methylpentanoate. (R)-2,3-Dihydroxy-3-methylpentanoate + NADP+ <=> (R)-3-Hydroxy-3-methyl-2-oxopentanoate + NADPH + H+ (R05068, EC 1.1.1.86). Catalysed by ketol-acid reductoisomerase: CSPHI_04605.
9) (R)-2,3-Dihydroxy-3-methylpentanoate <=> (S)-3-Methyl-2-oxopentanoic acid. (R)-2,3-Dihydroxy-3-methylpentanoate <=> (S)-3-Methyl-2-oxopentanoic acid + H2O (R05070, EC 4.2.1.9). Catalysed by dihydroxy-acid dehydratase: CSPHI_04575.
10) (S)-3-Methyl-2-oxopentanoic acid <=> L-Isoleucine. L-Isoleucine + 2-Oxoglutarate <=> (S)-3-Methyl-2-oxopentanoic acid + L-Glutamate (R02199, EC 2.6.1.42). Catalysed by branched-chain amino acid aminotransferase: CSPHI_08060.

[Reaction sequence 5]
1) alpha-D-Glucose <=> alpha-D-Glucose 6-phosphate. ATP + alpha-D-Glucose <=> ADP + alpha-D-Glucose 6-phosphate (R01786, EC 2.7.1.2). Catalysed by glucokinase: CSPHI_07955. Alternatively: Polyphosphate + alpha-D-Glucose <=> Polyphosphate + alpha-D-Glucose 6-phosphate (R02189, EC 2.7.1.63). Catalysed by polyphosphate glucokinase: CSPHI_05870.
2) alpha-D-Glucose 6-phosphate <=> D-Fructose 6-phosphate. Reaction R13199 (CSPHI_02480), as in step 9 of reaction sequence 3.
3) D-Fructose 6-phosphate <=> D-Fructose 1,6-bisphosphate. ATP + D-Fructose 6-phosphate <=> ADP + D-Fructose 1,6-bisphosphate (R00756, EC 2.7.1.11). Catalysed by ATP-dependent phosphofructokinase / diphosphate-dependent phosphofructokinase: CSPHI_04530.
4) D-Fructose 1,6-bisphosphate <=> Glycerone phosphate + D-Glyceraldehyde 3-phosphate (R01068, EC 4.1.2.13). Catalysed by fructose-bisphosphate aldolase, class II: CSPHI_11235.
5) Glycerone phosphate <=> D-Glyceraldehyde 3-phosphate. D-Glyceraldehyde 3-phosphate <=> Glycerone phosphate (R01015, EC 5.3.1.1). Catalysed by triosephosphate isomerase (TIM): CSPHI_06380.
6) D-Glyceraldehyde 3-phosphate <=> 3-Phospho-D-glyceroyl phosphate. D-Glyceraldehyde 3-phosphate + Orthophosphate + NAD+ <=> 3-Phospho-D-glyceroyl phosphate + NADH + H+ (R01061, EC 1.2.1.12). Catalysed by glyceraldehyde 3-phosphate dehydrogenase (phosphorylating): CSPHI_06370, CSPHI_09135.
7) 3-Phospho-D-glyceroyl phosphate <=> 3-Phospho-D-glycerate. ATP + 3-Phospho-D-glycerate <=> ADP + 3-Phospho-D-glyceroyl phosphate (R01512, EC 2.7.2.3). Catalysed by phosphoglycerate kinase: pgk (CSPHI_06375).
8) 3-Phospho-D-glycerate <=> 2-Phospho-D-glycerate. 2-Phospho-D-glycerate <=> 3-Phospho-D-glycerate (R01518, EC 5.4.2.11). Catalysed by 2,3-bisphosphoglycerate-dependent phosphoglycerate mutase: gpmA (CSPHI_01100).
9) 2-Phospho-D-glycerate <=> Phosphoenolpyruvate. 2-Phospho-D-glycerate <=> Phosphoenolpyruvate + H2O (R00658, EC 4.2.1.11). Catalysed by enolase 1/2/3: eno (CSPHI_09075).
10) Phosphoenolpyruvate <=> Pyruvate. ATP + Pyruvate <=> ADP + Phosphoenolpyruvate (R00200, EC 2.7.1.40). Catalysed by pyruvate kinase: CSPHI_07450, CSPHI_11810.

[Reaction sequence 6]
1) L-Aspartate <=> 4-Phospho-L-aspartate. ATP + L-Aspartate <=> ADP + 4-Phospho-L-aspartate (R00480, EC 2.7.2.4). Catalysed by aspartate kinase: CSPHI_00645.
2) 4-Phospho-L-aspartate <=> L-Aspartate 4-semialdehyde. L-Aspartate 4-semialdehyde + Orthophosphate + NADP+ <=> 4-Phospho-L-aspartate + NADPH + H+ (R02291, EC 1.2.1.11). Catalysed by aspartate-semialdehyde dehydrogenase: CSPHI_00650.
3) L-Aspartate 4-semialdehyde <=> (2S,4S)-4-Hydroxy-2,3,4,5-tetrahydrodipicolinate. L-Aspartate 4-semialdehyde + Pyruvate <=> (2S,4S)-4-Hydroxy-2,3,4,5-tetrahydrodipicolinate + H2O (R10147, EC 4.3.3.7). Catalysed by 4-hydroxy-tetrahydrodipicolinate synthase: CSPHI_05550.
4) (2S,4S)-4-Hydroxy-2,3,4,5-tetrahydrodipicolinate <=> 2,3,4,5-Tetrahydrodipicolinate. 2,3,4,5-Tetrahydrodipicolinate + NAD+ + H2O <=> (2S,4S)-4-Hydroxy-2,3,4,5-tetrahydrodipicolinate + NADH + H+ (R04198, EC 1.17.1.8). Catalysed by 4-hydroxy-tetrahydrodipicolinate reductase: CSPHI_05540. Alternatively: 2,3,4,5-Tetrahydrodipicolinate + NADP+ + H2O <=> (2S,4S)-4-Hydroxy-2,3,4,5-tetrahydrodipicolinate + NADPH + H+ (R04199, EC 1.17.1.8). Catalysed by 4-hydroxy-tetrahydrodipicolinate reductase: CSPHI_05540.
5) 2,3,4,5-Tetrahydrodipicolinate <=> N-Succinyl-2-L-amino-6-oxoheptanedioate. Succinyl-CoA + 2,3,4,5-Tetrahydrodipicolinate + H2O <=> CoA + N-Succinyl-2-L-amino-6-oxoheptanedioate (R04365, EC 2.3.1.117). Catalysed by 2,3,4,5-tetrahydropyridine-2,6-dicarboxylate N-succinyltransferase: CSPHI_03920.
6) N-Succinyl-2-L-amino-6-oxoheptanedioate <=> N-Succinyl-LL-2,6-diaminoheptanedioate. N-Succinyl-LL-2,6-diaminoheptanedioate + 2-Oxoglutarate <=> N-Succinyl-2-L-amino-6-oxoheptanedioate + L-Glutamate (R04475, EC 2.6.1.17). Catalysed by acetylornithine/N-succinyldiaminopimelate aminotransferase: argD (CSPHI_07160); N-succinyldiaminopimelate aminotransferase: CSPHI_09880.
7) N-Succinyl-LL-2,6-diaminoheptanedioate <=> LL-2,6-Diaminoheptanedioate. N-Succinyl-LL-2,6-diaminoheptanedioate + H2O <=> Succinate + LL-2,6-Diaminoheptanedioate (R02734, EC 3.5.1.18). Catalysed by succinyl-diaminopimelate desuccinylase: CSPHI_03940.
8) LL-2,6-Diaminoheptanedioate <=> meso-2,6-Diaminoheptanedioate (R02735, EC 5.1.1.7). Catalysed by diaminopimelate epimerase: CSPHI_05655.
9) meso-2,6-Diaminoheptanedioate <=> L-Lysine. meso-2,6-Diaminoheptanedioate <=> L-Lysine + CO2 (R00451, EC 4.1.1.20). Catalysed by diaminopimelate decarboxylase: CSPHI_04300.

[Reaction sequence 7]
1) Cob(II)yrinate a,c diamide <=> Adenosyl cobyrinate a,c diamide. 2 ATP + 2 Cob(II)yrinate a,c diamide + [Reduced NADPH---hemoprotein reductase] <=> 2 Triphosphate + 2 Adenosyl cobyrinate a,c diamide + [Oxidized NADPH---hemoprotein reductase] (R12184, EC 2.5.1.17). Catalysed by cob(I)alamin adenosyltransferase: CSPHI_09905; cob(I)alamin adenosyltransferase: CSPHI_05415.
2) Adenosyl cobyrinate a,c diamide <=> Adenosyl cobyrinate hexaamide. Adenosyl cobyrinate a,c diamide + 4 L-Glutamine + 4 ATP + 4 H2O <=> Adenosyl cobyrinate hexaamide + 4 L-Glutamate + 4 Orthophosphate + 4 ADP (R05225, EC 6.3.5.10). Catalysed by adenosylcobyric acid synthase: CSPHI_05385.
3) Adenosyl cobyrinate hexaamide <=> Adenosyl cobinamide. ATP + Adenosyl cobyrinate hexaamide + (R)-1-Aminopropan-2-ol <=> ADP + Orthophosphate + Adenosyl cobinamide (R07302, EC 6.3.1.10). Catalysed by adenosylcobinamide-phosphate synthase: CSPHI_08265.
4) Adenosyl cobinamide <=> Adenosyl cobinamide phosphate. Adenosyl cobinamide + ATP <=> Adenosyl cobinamide phosphate + ADP (R05221, EC 2.7.1.156). Catalysed by adenosylcobinamide kinase / adenosylcobinamide-phosphate guanylyltransferase: CSPHI_08045. Alternatively: Adenosyl cobinamide + GTP <=> Adenosyl cobinamide phosphate + GDP (R06558, EC 2.7.1.156). Catalysed by adenosylcobinamide kinase / adenosylcobinamide-phosphate guanylyltransferase: CSPHI_08045.
- Alternative to steps 3-4: Adenosyl cobyrinate hexaamide <=> Adenosyl cobinamide phosphate. Adenosyl cobyrinate hexaamide + D-1-Aminopropan-2-ol O-phosphate + ATP <=> Adenosyl cobinamide phosphate + ADP + Orthophosphate (R06529, EC 6.3.1.10). Catalysed by adenosylcobinamide-phosphate synthase: CSPHI_08265.
5) Adenosyl cobinamide phosphate <=> Adenosine-GDP-cobinamide. Adenosyl cobinamide phosphate + GTP <=> Adenosine-GDP-cobinamide + Diphosphate (R05222, EC 2.7.7.62). Catalysed by adenosylcobinamide kinase / adenosylcobinamide-phosphate guanylyltransferase: CSPHI_08045.
6) New starting compound: Dimethylbenzimidazole <=> N1-(5-Phospho-alpha-D-ribosyl)-5,6-dimethylbenzimidazole. Nicotinate D-ribonucleotide + Dimethylbenzimidazole <=> Nicotinate + N1-(5-Phospho-alpha-D-ribosyl)-5,6-dimethylbenzimidazole + H+ (R04148, EC 2.4.2.21). Catalysed by nicotinate-nucleotide--dimethylbenzimidazole phosphoribosyltransferase: CSPHI_08050.
7) N1-(5-Phospho-alpha-D-ribosyl)-5,6-dimethylbenzimidazole <=> alpha-Ribazole. N1-(5-Phospho-alpha-D-ribosyl)-5,6-dimethylbenzimidazole + H2O <=> alpha-Ribazole + Orthophosphate (R04594, EC 3.1.3.73). Catalysed by alpha-ribazole phosphatase: CSPHI_08225.
8) Adenosine-GDP-cobinamide + alpha-Ribazole <=> Cobamide coenzyme. Cobamide coenzyme + GMP <=> Adenosine-GDP-cobinamide + alpha-Ribazole (R05223, EC 2.7.8.26). Catalysed by adenosylcobinamide-GDP ribazoletransferase: CSPHI_08055.

[Reaction sequence 8]
1) Oxaloacetate <=> Phosphoenolpyruvate. GTP + Oxaloacetate <=> GDP + Phosphoenolpyruvate + CO2 (R00431, EC 4.1.1.32). Catalysed by phosphoenolpyruvate carboxykinase (GTP): CSPHI_11215, CSPHI_11565. Alternatively: ITP + Oxaloacetate <=> IDP + Phosphoenolpyruvate + CO2 (R00726, EC 4.1.1.32). Catalysed by phosphoenolpyruvate carboxykinase (GTP): CSPHI_11215, CSPHI_11565.
2) Phosphoenolpyruvate <=> 2-Phospho-D-glycerate. Reaction R00658 (eno), as in step 9 of reaction sequence 5.
3) 2-Phospho-D-glycerate <=> 3-Phospho-D-glycerate. Reaction R01518 (gpmA), as in step 8 of reaction sequence 5.
4) 3-Phospho-D-glycerate <=> 3-Phospho-D-glyceroyl phosphate. Reaction R01512 (pgk), as in step 7 of reaction sequence 5.
5) 3-Phospho-D-glyceroyl phosphate <=> D-Glyceraldehyde 3-phosphate. Reaction R01061 (CSPHI_06370, CSPHI_09135), as in step 6 of reaction sequence 5.
6) D-Glyceraldehyde 3-phosphate <=> Glycerone phosphate. Reaction R01015 (CSPHI_06380), as in step 5 of reaction sequence 5.
7) Glycerone phosphate + D-Glyceraldehyde 3-phosphate <=> D-Fructose 1,6-bisphosphate. Reaction R01068 (CSPHI_11235), as in step 4 of reaction sequence 5.
8) D-Fructose 1,6-bisphosphate <=> D-Fructose 6-phosphate. D-Fructose 1,6-bisphosphate + H2O <=> D-Fructose 6-phosphate + Orthophosphate (R00762, EC 3.1.3.11). Catalysed by fructose-1,6-bisphosphatase II: glpX (CSPHI_08910).

[Reaction sequence 9]
1) ADP <=> dADP. dADP + Thioredoxin disulfide + H2O <=> Thioredoxin + ADP (R02017, EC 1.17.4.1). Catalysed by ribonucleoside-diphosphate reductase alpha chain: CSPHI_02920; ribonucleoside-diphosphate reductase beta chain: CSPHI_02925, CSPHI_04725.
2) dADP <=> dATP. ATP + dADP <=> ADP + dATP (R01137, EC 2.7.4.6). Catalysed by nucleoside-diphosphate kinase: CSPHI_03290.
3) New starting compound: GDP <=> dGDP. dGDP + Thioredoxin disulfide + H2O <=> GDP + Thioredoxin (R02019, EC 1.17.4.1). Catalysed by ribonucleoside-diphosphate reductase alpha chain: CSPHI_02920; ribonucleoside-diphosphate reductase beta chain: CSPHI_02925, CSPHI_04725.
4) dGDP <=> dGTP. ATP + dGDP <=> ADP + dGTP (R01857, EC 2.7.4.6). Catalysed by nucleoside-diphosphate kinase: CSPHI_03290.
5) New starting compound: CDP <=> dCDP. dCDP + Thioredoxin disulfide + H2O <=> Thioredoxin + CDP (R02024, EC 1.17.4.1). Catalysed by ribonucleoside-diphosphate reductase alpha chain: CSPHI_02920; ribonucleoside-diphosphate reductase beta chain: CSPHI_02925, CSPHI_04725.
6) dCDP <=> dCTP. ATP + dCDP <=> ADP + dCTP (R02326, EC 2.7.4.6). Catalysed by nucleoside-diphosphate kinase: CSPHI_03290.
7) New starting compound: UDP <=> dUDP. dUDP + Thioredoxin disulfide + H2O <=> Thioredoxin + UDP (R02018, EC 1.17.4.1). Catalysed by ribonucleoside-diphosphate reductase alpha chain: CSPHI_02920; ribonucleoside-diphosphate reductase beta chain: CSPHI_02925, CSPHI_04725.
8) dUDP <=> dUTP. ATP + dUDP <=> ADP + dUTP (R02331, EC 2.7.4.6). Catalysed by nucleoside-diphosphate kinase: CSPHI_03290.

[Reaction sequence 10]
1) L-Glutamyl-tRNA(Glu) <=> (S)-4-Amino-5-oxopentanoate. L-Glutamyl-tRNA(Glu) + NADPH + H+ <=> (S)-4-Amino-5-oxopentanoate + tRNA(Glu) + NADP+ (R04109, EC 1.2.1.70). Catalysed by glutamyl-tRNA reductase: CSPHI_01160.
2) (S)-4-Amino-5-oxopentanoate <=> 5-Aminolevulinate. 5-Aminolevulinate <=> (S)-4-Amino-5-oxopentanoate (R02272, EC 5.4.3.8). Catalysed by glutamate-1-semialdehyde 2,1-aminomutase: CSPHI_01195.
3) 5-Aminolevulinate <=> Porphobilinogen. 2 5-Aminolevulinate <=> Porphobilinogen + 2 H2O (R00036, EC 4.2.1.24). Catalysed by porphobilinogen synthase: CSPHI_01175.
4) Porphobilinogen <=> Hydroxymethylbilane. 4 Porphobilinogen + H2O <=> Hydroxymethylbilane + 4 Ammonia (R00084, EC 2.5.1.61). Catalysed by hydroxymethylbilane synthase: CSPHI_01165.
5) Hydroxymethylbilane <=> Uroporphyrinogen III. Hydroxymethylbilane <=> Uroporphyrinogen III + H2O (R03165, EC 4.2.1.75). Catalysed by uroporphyrinogen III methyltransferase / synthase: CSPHI_01170.
6) Uroporphyrinogen III <=> Precorrin 2. 2 S-Adenosyl-L-methionine + Uroporphyrinogen III <=> 2 S-Adenosyl-L-homocysteine + Precorrin 2 (R03194, EC 2.1.1.107). Catalysed by uroporphyrin-III C-methyltransferase / precorrin-2 dehydrogenase / sirohydrochlorin ferrochelatase: CSPHI_05425; uroporphyrinogen III methyltransferase / synthase: CSPHI_01170.

The pathway described above: Metabolic pathways - Corynebacterium sphenisci
KEGG pathway csph01100
Class: Pathway map
